FNEB7-bin-3 (celawson87/reverseEcology): Nicotinate and nicotinamide metabolism
Organism: an organism or community that the file does not name
9 reactions and 12 genes.
The model file names no subsystems; reactions are grouped by the subsystem or pathway that their identifiers have in BiGG, VMH, KEGG or MetaCyc, so a group may be only a fragment of its pathway.

- NAD + NADPH <-> NADH + NADP in the cytosol. NADPH:NAD+ oxidoreductase (B-specific) (EC 1.6.1.1, 1.6.1.2, 1.6.1.3), encoded by (FNEB7-bin-3_CDS_6269 or FNEB7-bin-3_CDS_4876) or (FNEB7-bin-3_CDS_4280 or FNEB7-bin-3_CDS_5051) or FNEB7-bin-3_CDS_5050.
- ATP + N-Ribosylnicotinamide <-> ADP + H+ + Nicotinamide ribonucleotide in the cytosol. ATP:N-ribosylnicotinamide 5'-phosphotransferase (EC 2.7.1.22), encoded by FNEB7-bin-3_CDS_4900 or FNEB7-bin-3_CDS_2797.
- ATP + Nicotinamide ribonucleotide <-> NAD + PPi in the cytosol. ATP:nicotinamide-nucleotide adenylyltransferase (EC 2.7.7.1, 2.7.7.18), encoded by FNEB7-bin-3_CDS_4900 or FNEB7-bin-3_CDS_5904.
- O2 + L-Aspartate -> H2O2 + H+ + Iminoaspartate in the cytosol. L aspartate oxygen oxidoreductase (EC 1.4.3.16), encoded by FNEB7-bin-3_CDS_5897.
- Glycerone-phosphate + Iminoaspartate -> 2 H2O + Phosphate + Quinolinate in the cytosol. glycerone phosphate iminosuccinate alkyltransferase cyclizing (EC 2.5.1.72), encoded by FNEB7-bin-3_CDS_6636.
- H+ + PRPP + Quinolinate -> CO2 + PPi + Nicotinate ribonucleotide in the cytosol. Nicotinate nucleotide pyrophosphate phosphoribosyltransferase carboxylating (EC 2.4.2.19), encoded by FNEB7-bin-3_CDS_7597.
- ATP + Nicotinate ribonucleotide <-> PPi + Deamido-NAD in the cytosol. ATP:nicotinamide-nucleotide adenylyltransferase (EC 2.7.7.1, 2.7.7.18), encoded by FNEB7-bin-3_CDS_5904.
- H2O + ATP + L-Glutamine + Deamido-NAD -> NAD + PPi + AMP + L-Glutamate + 2 H+ in the cytosol. Deamido-NAD+:L-glutamine amido-ligase (AMP-forming) (EC 6.3.5.1), encoded by FNEB7-bin-3_CDS_7278.
- ATP + NH3 + Deamido-NAD -> NAD + PPi + AMP + 2 H+ in the cytosol. deamido NAD ammonia ligase AMP forming (EC 6.3.1.5, 6.3.5.1), encoded by FNEB7-bin-3_CDS_7278.

Genes: FNEB7-bin-3_CDS_6636, FNEB7-bin-3_CDS_7278, FNEB7-bin-3_CDS_7597, FNEB7-bin-3_CDS_5904, FNEB7-bin-3_CDS_4900, FNEB7-bin-3_CDS_6269, FNEB7-bin-3_CDS_4876, FNEB7-bin-3_CDS_4280, FNEB7-bin-3_CDS_5051, FNEB7-bin-3_CDS_5050, FNEB7-bin-3_CDS_2797, FNEB7-bin-3_CDS_5897